One subsystem of KBase model GCF_000269985.1, a genome-scale metabolic model of Kitasatospora setae KM-6054: 3 reactions and 7 genes.
The model file names no subsystems; reactions are grouped by the subsystem or pathway that their identifiers have in BiGG, VMH, KEGG or MetaCyc, so a group may be only a fragment of its pathway.

1. D-Fructose 1-phosphate D-glyceraldehyde-3-phosphate-lyase, EC 4.1.2.13
   D-fructose-1-phosphate ⇌ Glycerone-phosphate + D-Glyceraldehyde  (cytosol)
   Genes: KSE_RS18935

2. D-Mannose 6-phosphate 1,6-phosphomutase, EC 5.4.2.8
   D-mannose-6-phosphate ⇌ D-Mannose1-phosphate  (cytosol)
   Genes: KSE_RS14490 and KSE_RS37460 and KSE_RS37560 and KSE_RS07505 and KSE_RS00475 and KSE_RS00375

3. GTP:alpha-D-mannose-1-phosphate guanylyltransferase, EC 2.7.7.13
   GTP + D-Mannose1-phosphate ⇌ PPi + GDP-mannose  (cytosol)
   Genes: KSE_RS37460 and KSE_RS00475 and KSE_RS07505

Subsystem: Fructose and mannose metabolism